Phosphonate and phosphinate metabolism in Haemophilus influenzae (strain R2846 / 12)
Subsystem of Path2Models BMID000000142632, a genome-scale metabolic model of Haemophilus influenzae (strain R2846 / 12). It holds 1 reaction and 1 gene.
The model assigns no subsystems; reactions are grouped by the KEGG pathway of their KEGG reaction, so a group may be only a fragment of its pathway. Arrows are two-way because the pipeline did not curate directions.

1. Phosphonoacetate phosphonohydrolase, EC 3.11.1.2
   H2O + hydrogen phosphonatoacetate(2-) <=> H(+) + acetate + phosphate  (intracellular)
   Genes: R2846_0600
   KEGG R00318